Homologous recombination - Escherichia coli O26:H11 11368 (EHEC)
KEGG pathway eoj03440
Organism: Escherichia coli O26:H11 11368 (EHEC) (Prokaryotes > Bacteria > Enterobacteria > Escherichia)
The steps and any description are KEGG's general ones. This genome's genes are matched to them by orthology.
Class: Genetic Information Processing > Replication and repair

Homologous recombination (HR) is essential for the accurate repair of DNA double-strand breaks (DSBs), potentially lethal lesions. HR takes place in the late S-G2 phase of the cell cycle and involves the generation of a single-stranded region of DNA, followed by strand invasion, formation of a Holliday junction, DNA synthesis using the intact strand as a template, branch migration and resolution. It is investigated that RecA/Rad51 family proteins play a central role. The breast cancer susceptibility protein Brca2 and the RecQ helicase BLM (Bloom syndrome mutated) are tumor suppressors that maintain genome integrity, at least in part, through HR.

Genes:
  recJ (ECO26_3981): ssDNA exonuclease RecJ, 5' --> 3'-specific [K07462; EC 3.1.-.-]
  ECO26_0837: hypothetical protein [K03111]
  ssb (ECO26_5176): single-stranded DNA-binding protein [K03111]
  ECO26_p2-25: putative Ssb protein [K03111]
  recF (ECO26_4882): gap repair protein RecF [K03629]
  recO (ECO26_3612): gap repair protein RecO [K03584]
  recR (ECO26_0507): gap repair protein RecR [K06187]
  recA (ECO26_3762): DNA strand exchange and recombination protein RecA with protease and nuclease activity [K03553]
  polA (ECO26_4726): DNA polymerase I [K02335; EC 2.7.7.7]
  ruvA (ECO26_2713): component of RuvABC resolvasome, regulatory subunit RuvA [K03550]
  ruvB (ECO26_2712): ATP-dependent DNA helicase RuvB [K03551; EC 5.6.2.4]
  ruvC (ECO26_2715): endonuclease RuvC [K01159; EC 3.1.21.10]
  recG (ECO26_4948): ATP-dependent DNA helicase RecG [K03655; EC 5.6.2.4]
  recB (ECO26_3892): exonuclease V, beta subunit RecB [K03582; EC 3.1.11.5]
  recC (ECO26_3894): exonuclease V, gamma chain, RecC [K03583; EC 3.1.11.5]
  recD (ECO26_3891): exonuclease V, alpha chain, RecD [K03581; EC 3.1.11.5]
  dnaE (ECO26_0186): DNA polymerase III, alpha subunit DnaE [K02337; EC 2.7.7.7]
  dnaN (ECO26_4881): DNA polymerase III, beta subunit [K02338; EC 2.7.7.7]
  dnaX (ECO26_0505): DNA polymerase III/DNA elongation factor III, tau and gamma subunits [K02343; EC 2.7.7.7]
  holA (ECO26_0714): DNA polymerase III, delta subunit HolA [K02340; EC 2.7.7.7]
  holB (ECO26_1432): DNA polymerase III, delta prime subunit [K02341; EC 2.7.7.7]
  dnaQ (ECO26_0214): DNA polymerase III, epsilon subunit DnaQ [K02342; EC 2.7.7.7]
  holE (ECO26_2680): DNA polymerase III, theta subunit [K02345; EC 2.7.7.7]
  holC (ECO26_5429): DNA polymerase III, chi subunit [K02339; EC 2.7.7.7]
  holD (ECO26_5577): DNA polymerase III, psi subunit [K02344; EC 2.7.7.7]
  priA (ECO26_4650): primosome factor n' [K04066; EC 5.6.2.4]
  priB (ECO26_5368): primosomal protein N [K02686]
  priC (ECO26_0502): primosomal replication protein N [K04067]
  dnaT (ECO26_5569): DNA biosynthesis protein DnaT [K02317]
